One subsystem of Path2Models BMID000000140233, a genome-scale metabolic model of Thauera sp. (strain MZ1T): 1 reaction and 1 gene.
The model assigns no subsystems; reactions are grouped by the KEGG pathway of their KEGG reaction, so a group may be only a fragment of its pathway. Arrows are two-way because the pipeline did not curate directions.

reaction | equation | compartment | EC | gene rule | PMID
Penicillin hydrolase | H2O + penicillin ⇌ penicilloic acid | intracellular | 3.5.2.6 | Tmz1t_0756 | -

Subsystem: Penicillin and cephalosporin biosynthesis